AGORA2 Bacillus cereus VDM021: Vitamin B6 metabolism
Organism: Bacillus cereus VDM021
10 reactions and 14 genes.

reaction | equation | compartment | EC | gene rule | PMID
E4PD: Erythrose 4-phosphate dehydrogenase | D-Erythrose 4-phosphate + H2O + NAD+ ⇌ 4-Phospho-D-erythronate + 2 H+ + NADH | cytosol | 1.2.1.72 | 1085386.3.198.peg | -
PERD: Erythronate 4-phosphate (4per) dehydrogenase | 4-Phospho-D-erythronate + NAD+ ⇌ H+ + NADH + 2-Oxo-3-hydroxy-4-phosphobutanoate | cytosol | 1.1.1.290 | 1085386.3.3567_4.peg | -
OHPBAT: O-Phospho-4-hydroxy-L-threonine:2-oxoglutarate aminotransferase | L-glutamate + 2-Oxo-3-hydroxy-4-phosphobutanoate ⇌ 2-Oxoglutarate + O-Phospho-4-hydroxy-L-threonine | cytosol | 2.6.1.52 | 1085386.3.3568.peg | -
4HTHRS: 4-Hydroxy-L-threonine synthase | H2O + O-Phospho-4-hydroxy-L-threonine → 4-Hydroxy-L-threonine + phosphate | cytosol | 4.2.3.1 | KOY_RS10140 or WP_016112758.1 or WP_016114538.1 or KOY_RS02440 | -
PLPS: Pyridoxine biosynthesis glutamine amidotransferase | Glyceraldehyde 3-phosphate + L-glutamine + D-ribulose 5-phosphate(2-) → L-glutamate + 3 H2O + H+ + phosphate + Pyridoxal 5-phosphate | cytosol | 2.4.2.- | KOY_RS09405 or KOY_RS09400 | -
PYDAMK: Pyridoxamine Kinase | ATP + Pyridoxamine → ADP + H+ + Pyridoxamine 5-phosphate | cytosol | 2.7.1.35 | WP_016114539.1 or KOY_RS08360 or KOY_RS10145 | -
PYAM5POr: Pyridoxamine 5-Phosphate Oxidase | H2O + O2 + Pyridoxamine 5-phosphate → Hydrogen peroxide + Ammonium + Pyridoxal 5-phosphate | cytosol | 1.4.3.5 | KOY_RS24495 | -
PYDXK: Pyridoxal Kinase | ATP + Pyridoxal → ADP + H+ + Pyridoxal 5-phosphate | cytosol | 2.7.1.35 | 1085386.3.530_12.peg | -
PYDXNK: Pyridoxine Kinase | ATP + Pyridoxine → ADP + H+ + Pyridoxine 5-phosphate | cytosol | 2.7.1.35 | WP_016114539.1 or KOY_RS08360 or KOY_RS10145 | -
PDX5PO2: pyridoxine 5-phosphate oxidase (anaerboic | NAD+ + Pyridoxine 5-phosphate → H+ + NADH + Pyridoxal 5-phosphate | cytosol | 1.4.3.5 | - | -

Genes: KOY_RS10140, WP_016112758.1, WP_016114538.1, KOY_RS02440, 1085386.3.198.peg, 1085386.3.3568.peg, 1085386.3.3567_4.peg, KOY_RS09405, KOY_RS09400, KOY_RS24495, WP_016114539.1, KOY_RS08360, KOY_RS10145, 1085386.3.530_12.peg